MetaCyc:GDP-alpha-D-glucose biosynthesis in an organism or community that the file does not name
Subsystem of Model Exported from COBRA Toolbox (emilpaulitz/PCM), a genome-scale metabolic model of an organism or community that the file does not name. It holds 4 reactions and 1 gene.

1. Phosphoglucomutase (PGM_h), EC 5.4.2.2
   beta-D-glucose 6-phosphate + 0.0396001 prot_G01322 → Glucose 1-phosphate  (chloroplast)
   Genes: ATAre_6_5G50090

2. Phosphoglucomutase (reversible) (PGM_h_REV), EC 5.4.2.2
   Glucose 1-phosphate + 0.116747 prot_G01322 → beta-D-glucose 6-phosphate  (chloroplast)
   Genes: ATAre_6_5G50090

3. alpha-D-glucose 1,6-phosphomutase (R08639), EC 5.4.2.2
   2 H+, proton + Glucose 1-phosphate + 0.116747 prot_G01322 → D-Glucose 6-phosphate  (chloroplast)
   Genes: ATAre_6_5G50090

4. alpha-D-glucose 1,6-phosphomutase (reversible) (R08639_REV), EC 5.4.2.2
   D-Glucose 6-phosphate + 0.0396001 prot_G01322 → 2 H+, proton + Glucose 1-phosphate  (chloroplast)
   Genes: ATAre_6_5G50090